Lipopolysaccharide biosynthesis in Escherichia coli DEC12E
Subsystem of AGORA2 Escherichia coli DEC12E, a genome-scale metabolic model of Escherichia coli DEC12E, version 2.01. It holds 31 reactions and 31 genes.

1. Glucosyltransferase IV, reversible (GLCTR4r), EC 2.4.1.-
   hydrogenphosphate + Sucrose <-> D-Fructose + D-Glucose 1-phosphate  (cytosol)
   Genes: WP_000810484.1
   MetaNetX MNXR79288

2. 3-deoxy-D-manno-octulosonic-acid 8-phosphate synthease, reversible (KDOPSr), EC 2.5.1.55
   D-Arabinose 5-phosphate + Water + Phosphoenolpyruvate <-> 3-Deoxy-D-manno-octulosonate 8-phosphate + hydrogenphosphate  (cytosol)
   Genes: BE06_RS06410
   MetaNetX MNXR3176

3. 3-deoxy-manno-octulosonate-8-phosphatase (KDOPP), EC 3.1.3.45
   Water + 3-Deoxy-D-manno-octulosonate 8-phosphate -> 3-Deoxy-D-manno-2-octulosonate + hydrogenphosphate  (cytosol)
   Genes: BE06_RS19345
   MetaNetX MNXR3175

4. 3-deoxy-manno-octulosonate cytidylyltransferase (KDOCT2), EC 2.7.7.38
   CTP + 3-Deoxy-D-manno-2-octulosonate -> CMP-3-deoxy-D-manno-octulosonate + Diphosphate  (cytosol)
   Genes: (WP_000011600.1 or BE06_RS04385) or (WP_000922446.1 or BE06_RS01480 or BE06_RS07340)
   MetaNetX MNXR69298

5. 3-deoxy-D-manno-octulosonic acid transferase (CDOSKT), EC 2.4.99.13
   CMP-3-deoxy-D-manno-octulosonate + KDO-lipid IV(A) <-> CMP + proton + KDO(2)-lipid IV(A)  (cytosol)
   MetaNetX MNXR3620

6. Endotoxin Synthesis (lauroyl transferase) (EDTXS1), EC 2.3.1.-
   Dodecanoyl-ACP (n-C12:0ACP) + KDO(2)-lipid IV(A) -> acyl carrier protein + KDO(2)-lipid IV(A) with laurate  (cytosol)
   Genes: BE06_RS05415 or BE06_RS14705 or BE06_RS11260 or BE06_RS26285
   MetaNetX MNXR37169

7. Endotoxin Synthesis (myristoyl transferase) (EDTXS2), EC 2.3.1.-
   KDO(2)-lipid IV(A) with laurate + Myristoyl-ACP (n-C14:0ACP) -> acyl carrier protein + KDO(2)-lipid (A)  (cytosol)
   Genes: WP_001295501.1
   MetaNetX MNXR26675

8. heptosyltransferase I (LPS core synthesis) (HEPT1), EC 2.4.1.-
   ADP-L-glycero-D-manno-heptose + KDO(2)-lipid (A) -> ADP + proton + heptosyl-kdo2-lipidA  (cytosol)
   Genes: BE06_RS21610
   MetaNetX MNXR2941

9. heptosyltransferase II (LPS core synthesis) (HEPT2), EC 2.4.1.-
   ADP-L-glycero-D-manno-heptose + heptosyl-kdo2-lipidA -> ADP + proton + heptosyl-heptosyl-kdo2-lipidA  (cytosol)
   Genes: BE06_RS21605
   MetaNetX MNXR2942

10. LPS heptose kinase I (LPS core synthesis) (HEPK1), EC 2.7.1.166
   ATP + heptosyl-heptosyl-kdo2-lipidA -> ADP + proton + phospho-heptosyl-heptosyl-kdo2-lipidA  (cytosol)
   Genes: BE06_RS21640
   MetaNetX MNXR69227

11. heptosyltransferase III (LPS core synthesis) (HEPT3), EC 2.4.1.-
   ADP-L-glycero-D-manno-heptose + phospho-heptosyl-heptosyl-kdo2-lipidA -> ADP + proton + heptosyl-phospho-heptosyl-heptosyl-kdo2-lipidA  (cytosol)
   MetaNetX MNXR83108

12. LPS heptose kinase II (LPS core synthesis) (HEPK2), EC 2.7.1.167
   ATP + heptosyl-phospho-heptosyl-heptosyl-kdo2-lipidA -> ADP + proton + phospho-heptosyl-phospho-heptosyl-heptosyl-kdo2-lipidA  (cytosol)
   Genes: BE06_RS21630
   MetaNetX MNXR69228

13. 3-deoxy-D-manno-octulosonic acid transferase III (LPS core biosynthesis) (MOAT3C), EC 2.4.99.12
   CMP-3-deoxy-D-manno-octulosonate + phospho-heptosyl-phospho-heptosyl-heptosyl-kdo2-lipidA -> CMP + proton + kdo-phospho-heptosyl-phospho-heptosyl-heptosyl-kdo2-lipidA  (cytosol)
   MetaNetX MNXR69478

14. rhamnosyltransferase I (LPS core biosynthesis) (RHAT1), EC 2.4.1.-
   dTDP-L-rhamnose + kdo-phospho-heptosyl-phospho-heptosyl-heptosyl-kdo2-lipidA -> dTDP + proton + inner core oligosaccharide lipid A (E coli)  (cytosol)
   MetaNetX MNXR94267

15. glucosyltransferase I (LPS core synthesis) (GLCTR1), EC 2.4.1.-
   inner core oligosaccharide lipid A (E coli) + UDPglucose -> glucosyl-inner core oligosaccharide lipid A + proton + UDP  (cytosol)
   Genes: BE06_RS21645
   MetaNetX MNXR94192

16. galactosyltransferase I (LPS core synthesis) (GALT1), EC 2.4.1.-
   glucosyl-inner core oligosaccharide lipid A + UDPglucose -> galactosyl-glucosyl-inner core oligosaccharide lipid A + proton + UDP  (cytosol)
   MetaNetX MNXR69104

17. glucosyltransferase II (LPS core synthesis) (GLCTR2), EC 2.4.1.-
   galactosyl-glucosyl-inner core oligosaccharide lipid A + UDPglucose -> glucosyl-galactosyl-glucosyl-inner core oligosaccharide lipid A + proton + UDP  (cytosol)
   Genes: BE06_RS21635
   MetaNetX MNXR69158

18. glucosyltransferase III (LPS core synthesis) (GLCTR3), EC 2.4.1.-
   glucosyl-galactosyl-glucosyl-inner core oligosaccharide lipid A + UDPglucose -> glucosyl-glucosyl-galactosyl-glucosyl-inner core oligosaccharide lipid A + proton + UDP  (cytosol)
   MetaNetX MNXR69159

19. heptosyltransferase IV (LPS core synthesis) (HEPT4), EC 2.4.1.56
   ADP-L-glycero-D-manno-heptose + glucosyl-glucosyl-galactosyl-glucosyl-inner core oligosaccharide lipid A -> ADP + core oligosaccharide lipid A + proton  (cytosol)
   Genes: BE06_RS21620
   MetaNetX MNXR83109

20. 3-deoxy-D-manno-octulosonic acid transferase (MOAT), EC 2.4.99.12
   CMP-3-deoxy-D-manno-octulosonate + 2,3,23-Tetrakis(beta-hydroxymyristoyl)-D-glucosaminyl-1,6-beta-D-glucosamine 1,4-bisphosphate -> CMP + proton + KDO-lipid IV(A)  (cytosol)
   MetaNetX MNXR3619

21. sedoheptulose 7-phosphate isomerase (reversible) (S7PIr), EC 5.3.1.-
   Sedoheptulose 7-phosphate <-> D-Glycero-D-manno-heptose 7-phosphate  (cytosol)
   MetaNetX MNXR19002

22. D-glycero-D-manno-heptose 7-phosphate kinase (GMHEPK), EC 2.7.1.167, 2.7.7.70
   ATP + D-Glycero-D-manno-heptose 7-phosphate -> ADP + D-Glycero-D-manno-heptose 1,7-bisphosphate + proton  (cytosol)
   MetaNetX MNXR58824

23. D-glycero-D-manno-heptose 1,7-bisphosphate phosphatase (GMHEPPA), EC 3.1.3.82, 3.1.3.83
   D-Glycero-D-manno-heptose 1,7-bisphosphate + Water -> D-Glycero-D-manno-heptose 1-phosphate + hydrogenphosphate  (cytosol)
   Genes: BE06_RS01615
   MetaNetX MNXR2786

24. D-glycero-D-manno-hepose 1-phosphate adenyltransferase (GMHEPAT), EC 2.7.1.167, 2.7.7.70
   ATP + D-Glycero-D-manno-heptose 1-phosphate + proton -> ADP-D-glycero-D-manno-heptose + Diphosphate  (cytosol)
   MetaNetX MNXR74523

25. ADP-D-glycero-D-manno-heptose epimerase (AGMHE), EC 5.1.3.20
   ADP-D-glycero-D-manno-heptose -> ADP-L-glycero-D-manno-heptose  (cytosol)
   Genes: BE06_RS21600 or WP_001300022.1
   MetaNetX MNXR74422

26. dTDP-4-dehydrorhamnose reductase, reversible (TDPDRRr), EC 1.1.1.133
   dTDP-4-dehydro-6-deoxy-L-mannose(2-) + proton + Nicotinamide adenine dinucleotide phosphate - reduced <-> dTDP-L-rhamnose + Nicotinamide adenine dinucleotide phosphate  (cytosol)
   MetaNetX MNXR69950

27. UDP-3-O-acetylglucosamine deacetylase (UHGADA), EC 3.5.1.108
   Water + UDP-3-O-(3-hydroxytetradecanoyl)-N-acetylglucosamine -> Acetate + UDP-3-O-(3-hydroxytetradecanoyl)-D-glucosamine  (cytosol)
   Genes: BE06_RS01085 or WP_000595485.1
   MetaNetX MNXR56025

28. UDP-3-O-(3-hydroxymyristoyl)glucosamine acyltransferase (U23GAAT), EC 2.3.1.191
   (R)-3-Hydroxytetradecanoyl-[acyl-carrier protein] + UDP-3-O-(3-hydroxytetradecanoyl)-D-glucosamine -> acyl carrier protein + proton + UDP-2,3-bis(3-hydroxytetradecanoyl)glucosamine  (cytosol)
   Genes: BE06_RS01500
   MetaNetX MNXR38093

29. Lipid A disaccaride synthase (LPADSS), EC 2.4.1.182
   2,3-Bis(3-hydroxytetradecanoyl)-beta-D-glucosaminyl 1-phosphate + UDP-2,3-bis(3-hydroxytetradecanoyl)glucosamine -> proton + Lipid A Disaccharide + UDP  (cytosol)
   Genes: WP_000139659.1 or BE06_RS01515
   MetaNetX MNXR55674

30. Tetraacyldisaccharide 4kinase (TDSK), EC 2.7.1.130
   ATP + Lipid A Disaccharide -> ADP + proton + 2,3,23-Tetrakis(beta-hydroxymyristoyl)-D-glucosaminyl-1,6-beta-D-glucosamine 1,4-bisphosphate  (cytosol)
   Genes: BE06_RS04365 or WP_000570563.1
   MetaNetX MNXR5010

31. UDP-sugar hydrolase (USHD), EC 3.6.1.45
   Water + UDP-2,3-bis(3-hydroxytetradecanoyl)glucosamine -> 2 proton + 2,3-Bis(3-hydroxytetradecanoyl)-beta-D-glucosaminyl 1-phosphate + UMP  (cytosol)
   Genes: BE06_RS01915
   MetaNetX MNXR5314

Genes: BE06_RS21600, WP_001300022.1, BE06_RS05415, BE06_RS14705, BE06_RS11260, BE06_RS26285, WP_001295501.1, BE06_RS21645, BE06_RS21635, WP_000810484.1, BE06_RS01615, BE06_RS21640, BE06_RS21630, BE06_RS21610, BE06_RS21605, BE06_RS21620, WP_000011600.1, BE06_RS04385, WP_000922446.1, BE06_RS01480, BE06_RS07340, BE06_RS19345, BE06_RS06410, WP_000139659.1, BE06_RS01515, BE06_RS04365, WP_000570563.1, BE06_RS01500, BE06_RS01085, WP_000595485.1, BE06_RS01915